One subsystem of lane122s000527_megahit (franciscozorrilla/soil_auxo), a genome-scale metabolic model of an organism or community that the file does not name: 167 reactions and 72 genes (part 2 of 2).
The model file names no subsystems; reactions are grouped by the subsystem or pathway that their identifiers have in BiGG, VMH, KEGG or MetaCyc, so a group may be only a fragment of its pathway.

96. Orotate transport via proton symport (2 H) (periplasm)
   2 H+ [periplasm] + Orotate [periplasm] → 2 H+ [cytosol] + Orotate [cytosol]
   Genes: k141_13_flag_0_multi_197_9492_len_46664_5
   Rhea 29347, 29348; MetaNetX MNXR102229

97. Oxalate:Formate antiporter (periplasm)
   Formate [cytosol] + Oxalate [periplasm] ⇌ Formate [periplasm] + Oxalate [cytosol]
   Genes: k141_24_flag_1_multi_195_0000_len_71800_37
   MetaNetX MNXR102242

98. Phosphatidate transport via ABC system (n-C12:0, periplasm)
   ATP [cytosol] + H2O [cytosol] + 1,2-didodecanoyl-sn-glycerol 3-phosphate [cytosol] → ADP [cytosol] + H+ [cytosol] + 1,2-didodecanoyl-sn-glycerol 3-phosphate [periplasm] + Phosphate [cytosol]
   Genes: k141_34_flag_1_multi_208_0000_len_261654_206 or k141_41_flag_1_multi_216_8667_len_120648_76
   MetaNetX MNXR102304

99. Phosphatidate transport via ABC system (n-C14:0, periplasm)
   ATP [cytosol] + H2O [cytosol] + 1,2-ditetradecanoyl-sn-glycerol 3-phosphate [cytosol] → ADP [cytosol] + H+ [cytosol] + 1,2-ditetradecanoyl-sn-glycerol 3-phosphate [periplasm] + Phosphate [cytosol]
   Genes: k141_34_flag_1_multi_208_0000_len_261654_206 or k141_41_flag_1_multi_216_8667_len_120648_76
   MetaNetX MNXR102305

100. Phosphatidate transport via ABC system (n-C14:1, periplasm)
   ATP [cytosol] + H2O [cytosol] + 1,2-ditetradec-7-enoyl-sn-glycerol 3-phosphate [cytosol] → ADP [cytosol] + H+ [cytosol] + 1,2-ditetradec-7-enoyl-sn-glycerol 3-phosphate [periplasm] + Phosphate [cytosol]
   Genes: k141_34_flag_1_multi_208_0000_len_261654_206 or k141_41_flag_1_multi_216_8667_len_120648_76
   MetaNetX MNXR102306

101. Phosphatidate transport via ABC system (n-C16:0, periplasm)
   ATP [cytosol] + H2O [cytosol] + 1,2-dihexadecanoyl-sn-glycerol 3-phosphate [cytosol] → ADP [cytosol] + H+ [cytosol] + 1,2-dihexadecanoyl-sn-glycerol 3-phosphate [periplasm] + Phosphate [cytosol]
   Genes: k141_34_flag_1_multi_208_0000_len_261654_206 or k141_41_flag_1_multi_216_8667_len_120648_76
   MetaNetX MNXR102307

102. Phosphatidate transport via ABC system (n-C16:1, periplasm)
   ATP [cytosol] + H2O [cytosol] + 1,2-dihexadec-9-enoyl-sn-glycerol 3-phosphate [cytosol] → ADP [cytosol] + H+ [cytosol] + 1,2-dihexadec-9-enoyl-sn-glycerol 3-phosphate [periplasm] + Phosphate [cytosol]
   Genes: k141_34_flag_1_multi_208_0000_len_261654_206 or k141_41_flag_1_multi_216_8667_len_120648_76
   MetaNetX MNXR102308

103. Phosphatidate transport via ABC system (n-C18:0, periplasm)
   ATP [cytosol] + H2O [cytosol] + 1,2-dioctadecanoyl-sn-glycerol 3-phosphate [cytosol] → ADP [cytosol] + H+ [cytosol] + 1,2-dioctadecanoyl-sn-glycerol 3-phosphate [periplasm] + Phosphate [cytosol]
   Genes: k141_34_flag_1_multi_208_0000_len_261654_206 or k141_41_flag_1_multi_216_8667_len_120648_76
   MetaNetX MNXR102309

104. Phosphatidate transport via ABC system (n-C18:1, periplasm)
   ATP [cytosol] + H2O [cytosol] + 1,2-dioctadec-11-enoyl-sn-glycerol 3-phosphate [cytosol] → ADP [cytosol] + H+ [cytosol] + 1,2-dioctadec-11-enoyl-sn-glycerol 3-phosphate [periplasm] + Phosphate [cytosol]
   Genes: k141_34_flag_1_multi_208_0000_len_261654_206 or k141_41_flag_1_multi_216_8667_len_120648_76
   MetaNetX MNXR102310

105. Phosphatidylethanolamine transport via ABC system (n-C12:0, periplasm)
   ATP [cytosol] + H2O [cytosol] + Phosphatidylethanolamine (didodecanoyl, n-C12:0) [cytosol] → ADP [cytosol] + H+ [cytosol] + Phosphatidylethanolamine (didodecanoyl, n-C12:0) [periplasm] + Phosphate [cytosol]
   Genes: k141_34_flag_1_multi_208_0000_len_261654_206 or k141_41_flag_1_multi_216_8667_len_120648_76
   MetaNetX MNXR102441

106. Phosphatidylethanolamine transport via ABC system (n-C14:0, periplasm)
   ATP [cytosol] + H2O [cytosol] + Phosphatidylethanolamine (ditetradecanoyl, n-C14:0) [cytosol] → ADP [cytosol] + H+ [cytosol] + Phosphatidylethanolamine (ditetradecanoyl, n-C14:0) [periplasm] + Phosphate [cytosol]
   Genes: k141_34_flag_1_multi_208_0000_len_261654_206 or k141_41_flag_1_multi_216_8667_len_120648_76
   MetaNetX MNXR102442

107. Phosphatidylethanolamine transport via ABC system (n-C14:1, periplasm)
   ATP [cytosol] + H2O [cytosol] + Phosphatidylethanolamine (ditetradec-7-enoyl, n-C14:1) [cytosol] → ADP [cytosol] + H+ [cytosol] + Phosphatidylethanolamine (ditetradec-7-enoyl, n-C14:1) [periplasm] + Phosphate [cytosol]
   Genes: k141_34_flag_1_multi_208_0000_len_261654_206 or k141_41_flag_1_multi_216_8667_len_120648_76
   MetaNetX MNXR102443

108. Phosphatidylethanolamine transport via ABC system (n-C16:0, periplasm)
   ATP [cytosol] + H2O [cytosol] + Phosphatidylethanolamine (dihexadecanoyl, n-C16:0) [cytosol] → ADP [cytosol] + H+ [cytosol] + Phosphatidylethanolamine (dihexadecanoyl, n-C16:0) [periplasm] + Phosphate [cytosol]
   Genes: k141_34_flag_1_multi_208_0000_len_261654_206 or k141_41_flag_1_multi_216_8667_len_120648_76
   MetaNetX MNXR102444

109. Phosphatidylethanolamine transport via ABC system (n-C16:1, periplasm)
   ATP [cytosol] + H2O [cytosol] + Phosphatidylethanolamine (dihexadec-9enoyl, n-C16:1) [cytosol] → ADP [cytosol] + H+ [cytosol] + Phosphatidylethanolamine (dihexadec-9enoyl, n-C16:1) [periplasm] + Phosphate [cytosol]
   Genes: k141_34_flag_1_multi_208_0000_len_261654_206 or k141_41_flag_1_multi_216_8667_len_120648_76
   MetaNetX MNXR102445

110. Phosphatidylethanolamine transport via ABC system (n-C18:0, periplasm)
   ATP [cytosol] + H2O [cytosol] + Phosphatidylethanolamine (dioctadecanoyl, n-C18:0) [cytosol] → ADP [cytosol] + H+ [cytosol] + Phosphatidylethanolamine (dioctadecanoyl, n-C18:0) [periplasm] + Phosphate [cytosol]
   Genes: k141_34_flag_1_multi_208_0000_len_261654_206 or k141_41_flag_1_multi_216_8667_len_120648_76
   MetaNetX MNXR102450

111. Phosphatidylethanolamine transport via ABC system (n-C18:1, periplasm)
   ATP [cytosol] + H2O [cytosol] + Phosphatidylethanolamine (dioctadec-11-enoyl, n-C18:1) [cytosol] → ADP [cytosol] + H+ [cytosol] + Phosphatidylethanolamine (dioctadec-11-enoyl, n-C18:1) [periplasm] + Phosphate [cytosol]
   Genes: k141_34_flag_1_multi_208_0000_len_261654_206 or k141_41_flag_1_multi_216_8667_len_120648_76
   MetaNetX MNXR102459

112. Phosphatidylglycerol transport via ABC system (n-C12:0, periplasm)
   ATP [cytosol] + H2O [cytosol] + Phosphatidylglycerol (didodecanoyl, n-C12:0) [cytosol] → ADP [cytosol] + H+ [cytosol] + Phosphatidylglycerol (didodecanoyl, n-C12:0) [periplasm] + Phosphate [cytosol]
   Genes: k141_34_flag_1_multi_208_0000_len_261654_206 or k141_41_flag_1_multi_216_8667_len_120648_76
   MetaNetX MNXR102516

113. Phosphatidylglycerol transport via ABC system (n-C14:0, periplasm)
   ATP [cytosol] + H2O [cytosol] + Phosphatidylglycerol (ditetradecanoyl, n-C14:0) [cytosol] → ADP [cytosol] + H+ [cytosol] + Phosphatidylglycerol (ditetradecanoyl, n-C14:0) [periplasm] + Phosphate [cytosol]
   Genes: k141_34_flag_1_multi_208_0000_len_261654_206 or k141_41_flag_1_multi_216_8667_len_120648_76
   MetaNetX MNXR102517

114. Phosphatidylglycerol transport via ABC system (n-C14:1, periplasm)
   ATP [cytosol] + H2O [cytosol] + Phosphatidylglycerol (ditetradec-7-enoyl, n-C14:1) [cytosol] → ADP [cytosol] + H+ [cytosol] + Phosphatidylglycerol (ditetradec-7-enoyl, n-C14:1) [periplasm] + Phosphate [cytosol]
   Genes: k141_34_flag_1_multi_208_0000_len_261654_206 or k141_41_flag_1_multi_216_8667_len_120648_76
   MetaNetX MNXR102518

115. Phosphatidylglycerol transport via ABC system (n-C16:0, periplasm)
   ATP [cytosol] + H2O [cytosol] + Phosphatidylglycerol (dihexadecanoyl, n-C16:0) [cytosol] → ADP [cytosol] + H+ [cytosol] + Phosphatidylglycerol (dihexadecanoyl, n-C16:0) [periplasm] + Phosphate [cytosol]
   Genes: k141_34_flag_1_multi_208_0000_len_261654_206 or k141_41_flag_1_multi_216_8667_len_120648_76
   MetaNetX MNXR102519

116. Phosphatidylglycerol transport via ABC system (n-C16:1, periplasm)
   ATP [cytosol] + H2O [cytosol] + Phosphatidylglycerol (dihexadec-9-enoyl, n-C16:1) [cytosol] → ADP [cytosol] + H+ [cytosol] + Phosphatidylglycerol (dihexadec-9-enoyl, n-C16:1) [periplasm] + Phosphate [cytosol]
   Genes: k141_34_flag_1_multi_208_0000_len_261654_206 or k141_41_flag_1_multi_216_8667_len_120648_76
   MetaNetX MNXR102520

117. Phosphatidylglycerol transport via ABC system (n-C18:0, periplasm)
   ATP [cytosol] + H2O [cytosol] + Phosphatidylglycerol (dioctadecanoyl, n-C18:0) [cytosol] → ADP [cytosol] + H+ [cytosol] + Phosphatidylglycerol (dioctadecanoyl, n-C18:0) [periplasm] + Phosphate [cytosol]
   Genes: k141_34_flag_1_multi_208_0000_len_261654_206 or k141_41_flag_1_multi_216_8667_len_120648_76
   MetaNetX MNXR102521

118. Phosphatidylglycerol transport via ABC system (n-C18:1, periplasm)
   ATP [cytosol] + H2O [cytosol] + Phosphatidylglycerol (dioctadec-11-enoyl, n-C18:1) [cytosol] → ADP [cytosol] + H+ [cytosol] + Phosphatidylglycerol (dioctadec-11-enoyl, n-C18:1) [periplasm] + Phosphate [cytosol]
   Genes: k141_34_flag_1_multi_208_0000_len_261654_206 or k141_41_flag_1_multi_216_8667_len_120648_76
   MetaNetX MNXR102524

119. Phosphatidylglycerophosphate transport via ABC system (n-C12:0, periplasm)
   ATP [cytosol] + H2O [cytosol] + Phosphatidylglycerophosphate (didodecanoyl, n-C12:0) [cytosol] → ADP [cytosol] + H+ [cytosol] + Phosphatidylglycerophosphate (didodecanoyl, n-C12:0) [periplasm] + Phosphate [cytosol]
   Genes: k141_34_flag_1_multi_208_0000_len_261654_206 or k141_41_flag_1_multi_216_8667_len_120648_76
   MetaNetX MNXR102550

120. Phosphatidylglycerophosphate transport via ABC system (n-C14:0, periplasm)
   ATP [cytosol] + H2O [cytosol] + Phosphatidylglycerophosphate (ditetradecanoyl, n-C14:0) [cytosol] → ADP [cytosol] + H+ [cytosol] + Phosphatidylglycerophosphate (ditetradecanoyl, n-C14:0) [periplasm] + Phosphate [cytosol]
   Genes: k141_34_flag_1_multi_208_0000_len_261654_206 or k141_41_flag_1_multi_216_8667_len_120648_76
   MetaNetX MNXR102551

121. Phosphatidylglycerophosphate transport via ABC system (n-C14:1, periplasm)
   ATP [cytosol] + H2O [cytosol] + Phosphatidylglycerophosphate (ditetradec-7-enoyl, n-C14:1) [cytosol] → ADP [cytosol] + H+ [cytosol] + Phosphatidylglycerophosphate (ditetradec-7-enoyl, n-C14:1) [periplasm] + Phosphate [cytosol]
   Genes: k141_34_flag_1_multi_208_0000_len_261654_206 or k141_41_flag_1_multi_216_8667_len_120648_76
   MetaNetX MNXR102552

122. Phosphatidylglycerophosphate transport via ABC system (n-C16:0, periplasm)
   ATP [cytosol] + H2O [cytosol] + Phosphatidylglycerophosphate (dihexadecanoyl, n-C16:0) [cytosol] → ADP [cytosol] + H+ [cytosol] + Phosphatidylglycerophosphate (dihexadecanoyl, n-C16:0) [periplasm] + Phosphate [cytosol]
   Genes: k141_34_flag_1_multi_208_0000_len_261654_206 or k141_41_flag_1_multi_216_8667_len_120648_76
   MetaNetX MNXR102553

123. Phosphatidylglycerophosphate transport via ABC system (n-C16:1, periplasm)
   ATP [cytosol] + H2O [cytosol] + Phosphatidylglycerophosphate (dihexadec-9-enoyl, n-C16:1) [cytosol] → ADP [cytosol] + H+ [cytosol] + Phosphatidylglycerophosphate (dihexadec-9-enoyl, n-C16:1) [periplasm] + Phosphate [cytosol]
   Genes: k141_34_flag_1_multi_208_0000_len_261654_206 or k141_41_flag_1_multi_216_8667_len_120648_76
   MetaNetX MNXR102554

124. Phosphatidylglycerophosphate transport via ABC system (n-C18:0, periplasm)
   ATP [cytosol] + H2O [cytosol] + Phosphatidylglycerophosphate (dioctadecanoyl, n-C18:0) [cytosol] → ADP [cytosol] + H+ [cytosol] + Phosphatidylglycerophosphate (dioctadecanoyl, n-C18:0) [periplasm] + Phosphate [cytosol]
   Genes: k141_34_flag_1_multi_208_0000_len_261654_206 or k141_41_flag_1_multi_216_8667_len_120648_76
   MetaNetX MNXR102555

125. Phosphatidylglycerophosphate transport via ABC system (n-C18:1, periplasm)
   ATP [cytosol] + H2O [cytosol] + Phosphatidylglycerophosphate (dioctadec-11-enoyl, n-C18:1) [cytosol] → ADP [cytosol] + H+ [cytosol] + Phosphatidylglycerophosphate (dioctadec-11-enoyl, n-C18:1) [periplasm] + Phosphate [cytosol]
   Genes: k141_34_flag_1_multi_208_0000_len_261654_206 or k141_41_flag_1_multi_216_8667_len_120648_76
   MetaNetX MNXR102558

126. Protoheme transport via ABC system (periplasm), EC 3.6.3.41
   ATP [cytosol] + H2O [cytosol] + Protoheme [cytosol] → ADP [cytosol] + H+ [cytosol] + Protoheme [periplasm] + Phosphate [cytosol]
   Genes: (k141_41_flag_1_multi_216_8667_len_120648_46 and k141_41_flag_1_multi_216_8667_len_120648_48 and k141_41_flag_1_multi_216_8667_len_120648_50) or (k141_41_flag_1_multi_216_8667_len_120648_48 and k141_41_flag_1_multi_216_8667_len_120648_49 and k141_41_flag_1_multi_216_8667_len_120648_50)
   Rhea 19261, 19262; MetaNetX MNXR102624

127. Inorganic diphosphatase (one proton translocation) (periplasm), EC 3.6.1.1
   H2O [cytosol] + Diphosphate [cytosol] → H+ [periplasm] + 2 Phosphate [cytosol]
   Genes: k141_3_flag_1_multi_193_0000_len_34171_16
   Rhea 24576, 24577; KEGG R00004; MetaNetX MNXR100808

128. Na+/Propionate symporter (periplasm)
   Sodium [periplasm] + Propionate (n-C3:0) [periplasm] → Sodium [cytosol] + Propionate (n-C3:0) [cytosol]
   MetaNetX MNXR103093

129. L-Prolinylglycine (Pro-Gly) transport via ABC system (periplasm)
   ATP [cytosol] + H2O [cytosol] + L-Prolinylglycine [periplasm] → ADP [cytosol] + H+ [cytosol] + Phosphate [cytosol] + L-Prolinylglycine [cytosol]
   MetaNetX MNXR103190

130. L-proline reversible transport via proton symport (periplasm)
   H+ [periplasm] + L-Proline [periplasm] → H+ [cytosol] + L-Proline [cytosol]
   Genes: k141_31_flag_1_multi_201_0000_len_189515_83 or k141_41_flag_1_multi_216_8667_len_120648_84
   Rhea 28963, 28964; MetaNetX MNXR103211

131. Putrescine transport via ABC system (periplasm), EC 3.6.3.31
   ATP [cytosol] + H2O [cytosol] + Putrescine [periplasm] → ADP [cytosol] + H+ [cytosol] + Phosphate [cytosol] + Putrescine [cytosol]
   Genes: k141_2_flag_1_multi_167_0000_len_26075_6 or k141_33_flag_1_multi_202_0000_len_348664_114 or k141_50_flag_1_multi_207_0000_len_33773_31
   Rhea 29995, 29996; MetaNetX MNXR103338

132. Pyruvate transport via sodium symport
   Sodium [periplasm] + Pyruvate [periplasm] → Sodium [cytosol] + Pyruvate [cytosol]
   MetaNetX MNXR103387

133. R 3 Hydroxy acid transport diffusion C141   periplasm
   3 hydroxy cis myristol 7 en [periplasm] ⇌ 3 hydroxy cis myristol 7 en [cytosol]

134. D-ribose transport via ABC system (periplasm), EC 3.6.3.17
   ATP [cytosol] + H2O [cytosol] + D-Ribose [periplasm] → ADP [cytosol] + H+ [cytosol] + Phosphate [cytosol] + D-Ribose [cytosol]
   Genes: k141_28_flag_0_multi_209_7749_len_142197_69 or k141_8_flag_1_multi_206_0000_len_34505_25 or (k141_28_flag_0_multi_209_7749_len_142197_70 and k141_52_flag_1_multi_166_0000_len_174406_46)
   Rhea 29903, 29904; MetaNetX MNXR104034

135. Salmochelin S4 transport via ABC system periplasm
   ATP [cytosol] + H2O [cytosol] + Salmochelin-S4 [cytosol] → ADP [cytosol] + H+ [cytosol] + Phosphate [cytosol] + Salmochelin-S4 [periplasm]
   MetaNetX MNXR104260

136. D-sorbitol transport via PEP:Pyr PTS (periplasm)
   Phosphoenolpyruvate [cytosol] + D-Sorbitol [periplasm] → Pyruvate [cytosol] + D-Sorbitol 6-phosphate [cytosol]
   Genes: k141_30_flag_0_multi_214_9835_len_155476_49
   MetaNetX MNXR104290

137. Shikimate transport in via proton symport (periplasm)
   H+ [periplasm] + Shikimate [periplasm] → H+ [cytosol] + Shikimate [cytosol]
   Genes: k141_31_flag_1_multi_201_0000_len_189515_83 or k141_44_flag_1_multi_230_0000_len_39777_15
   Rhea 28971, 28972; MetaNetX MNXR104393

138. Sulfite transport via ABC system (periplasm)
   ATP [cytosol] + H2O [cytosol] + Sulfite [periplasm] → ADP [cytosol] + H+ [cytosol] + Phosphate [cytosol] + Sulfite [cytosol]
   Genes: k141_33_flag_1_multi_202_0000_len_348664_104 and k141_33_flag_1_multi_202_0000_len_348664_105 and k141_33_flag_1_multi_202_0000_len_348664_106 and k141_33_flag_1_multi_202_0000_len_348664_107
   MetaNetX MNXR104458

139. Sulfoacetate transport via ABC system (periplasm)
   ATP [cytosol] + H2O [cytosol] + Sulfoacetate [periplasm] → ADP [cytosol] + H+ [cytosol] + Phosphate [cytosol] + Sulfoacetate [cytosol]
   Genes: k141_24_flag_1_multi_195_0000_len_71800_65
   MetaNetX MNXR104645

140. L-threonine efflux transport via proton antiport (periplasm)
   H+ [periplasm] + L-Threonine [cytosol] → H+ [cytosol] + L-Threonine [periplasm]
   Genes: k141_33_flag_1_multi_202_0000_len_348664_34 or k141_37_flag_1_multi_194_0000_len_181245_150
   Rhea 28995, 28996; MetaNetX MNXR104851

141. Toluene transport via diffusion
   Toluene [periplasm] → Toluene [cytosol]
   MetaNetX MNXR104917

142. Uridine transport in via proton symport (periplasm)
   H+ [periplasm] + Uridine [periplasm] → H+ [cytosol] + Uridine [cytosol]
   Rhea 29951, 29952; MetaNetX MNXR105166

143. L-valine transport via ABC system (periplasm)
   ATP [cytosol] + H2O [cytosol] + L-Valine [periplasm] → ADP [cytosol] + H+ [cytosol] + Phosphate [cytosol] + L-Valine [cytosol]
   Genes: k141_58_flag_1_multi_157_0000_len_462605_83
   Rhea 29803, 29804; MetaNetX MNXR105187

144. D-xylose transport via ABC system (periplasm)
   ATP [cytosol] + H2O [cytosol] + D-Xylose [periplasm] → ADP [cytosol] + H+ [cytosol] + Phosphate [cytosol] + D-Xylose [cytosol]
   Genes: k141_58_flag_1_multi_157_0000_len_462605_217 and k141_58_flag_1_multi_157_0000_len_462605_218 and k141_58_flag_1_multi_157_0000_len_462605_219
   Rhea 29899, 29900; MetaNetX MNXR105268

145. D-xylose transport in via proton symport (periplasm)
   H+ [periplasm] + D-Xylose [periplasm] → H+ [cytosol] + D-Xylose [cytosol]
   Genes: k141_30_flag_0_multi_214_9835_len_155476_4
   Rhea 28959, 28960; MetaNetX MNXR105271

146. Zinc transport out via antiport (periplasm)
   H+ [periplasm] + Potassium [periplasm] + Zinc [cytosol] → H+ [cytosol] + Potassium [cytosol] + Zinc [periplasm]
   Genes: k141_30_flag_0_multi_214_9835_len_155476_135 or (k141_52_flag_1_multi_166_0000_len_174406_130 and k141_52_flag_1_multi_166_0000_len_174406_131 and k141_52_flag_1_multi_166_0000_len_174406_132)
   MetaNetX MNXR105279

147. Arginine/agmatine antiport (periplasm)
   Agmatine [cytosol] + L-Arginine [periplasm] ⇌ Agmatine [periplasm] + L-Arginine [cytosol]
   Genes: k141_43_flag_1_multi_199_7221_len_358974_206
   Rhea 29651, 29652; MetaNetX MNXR95938

148. Arginine/ornithine antiporter (periplasm)
   L-Arginine [periplasm] + Ornithine [cytosol] ⇌ L-Arginine [cytosol] + Ornithine [periplasm]
   Rhea 34991, 34992; MetaNetX MNXR95946

149. L-arginine transport out via proton antiport (cytoplasm to periplasm)
   L-Arginine [cytosol] + H+ [periplasm] → L-Arginine [periplasm] + H+ [cytosol]
   Genes: k141_4_flag_1_multi_198_6130_len_39178_23
   MetaNetX MNXR95954

150. L-arginine transport via ABC system (periplasm), EC 3.6.3.21
   L-Arginine [periplasm] + ATP [cytosol] + H2O [cytosol] → ADP [cytosol] + L-Arginine [cytosol] + H+ [cytosol] + Phosphate [cytosol]
   Genes: k141_50_flag_1_multi_207_0000_len_33773_31 or k141_8_flag_1_multi_206_0000_len_34505_25
   Rhea 29879, 29880; MetaNetX MNXR95952

151. Ornithine transport via ABC system (periplasm), EC 3.6.3.21
   ATP [cytosol] + H2O [cytosol] + Ornithine [periplasm] → ADP [cytosol] + H+ [cytosol] + Ornithine [cytosol] + Phosphate [cytosol]
   Genes: k141_8_flag_1_multi_206_0000_len_34505_25
   Rhea 29883, 29884; MetaNetX MNXR102222

152. Arsenate reversible transport via symport (periplasm)
   Arsenate [periplasm] + H+ [periplasm] → Arsenate [cytosol] + H+ [cytosol]
   Genes: k141_30_flag_0_multi_214_9835_len_155476_25
   MetaNetX MNXR96074

153. Arsenate transporter via sodium antiport (periplasm)
   Arsenate [cytosol] + Sodium [periplasm] → Arsenate [periplasm] + Sodium [cytosol]
   Genes: k141_58_flag_1_multi_157_0000_len_462605_314
   MetaNetX MNXR96075

154. Choline transport via ABC system (periplasm)
   ATP [cytosol] + Choline [periplasm] + H2O [cytosol] → ADP [cytosol] + Choline [cytosol] + H+ [cytosol] + Phosphate [cytosol]
   Genes: (k141_31_flag_1_multi_201_0000_len_189515_2 and k141_31_flag_1_multi_201_0000_len_189515_3 and k141_31_flag_1_multi_201_0000_len_189515_4) or (k141_31_flag_1_multi_201_0000_len_189515_1 and k141_31_flag_1_multi_201_0000_len_189515_2 and k141_31_flag_1_multi_201_0000_len_189515_3 and k141_31_flag_1_multi_201_0000_len_189515_4)
   Rhea 38715, 38716; MetaNetX MNXR96691

155. Choline transport via proton antiport (periplasm)
   Choline [cytosol] + H+ [periplasm] → Choline [periplasm] + H+ [cytosol]

156. D-arabinose transport via proton symport (periplasm)
   D Arabinose [periplasm] + H+ [periplasm] → D Arabinose [cytosol] + H+ [cytosol]
   MetaNetX MNXR97148

157. D-arabinose transport via proton antiport (periplasm)
   D Arabinose [cytosol] + H+ [periplasm] → D Arabinose [periplasm] + H+ [cytosol]
   Genes: k141_43_flag_1_multi_199_7221_len_358974_109 or k141_46_flag_0_multi_200_9176_len_29280_9
   MetaNetX MNXR97149

158. Iron (II) transport via ABC system (GTP) (periplasm)
   Fe2+ [periplasm] + GTP [cytosol] + H2O [cytosol] → Fe2+ [cytosol] + GDP [cytosol] + H+ [cytosol] + Phosphate [cytosol]
   Genes: k141_20_flag_0_multi_221_9796_len_130334_129
   MetaNetX MNXR99502

159. Iron(II) transport out via antiport (periplasm)
   Fe2+ [cytosol] + H+ [periplasm] + Potassium [periplasm] → Fe2+ [periplasm] + H+ [cytosol] + Potassium [cytosol]
   Genes: k141_30_flag_0_multi_214_9835_len_155476_135 or (k141_52_flag_1_multi_166_0000_len_174406_130 and k141_52_flag_1_multi_166_0000_len_174406_131 and k141_52_flag_1_multi_166_0000_len_174406_132)
   MetaNetX MNXR99507

160. Glycine betaine transport via ABC system (periplasm)
   ATP [cytosol] + Glycine betaine [periplasm] + H2O [cytosol] → ADP [cytosol] + Glycine betaine [cytosol] + H+ [cytosol] + Phosphate [cytosol]
   Genes: k141_31_flag_1_multi_201_0000_len_189515_3 or (k141_31_flag_1_multi_201_0000_len_189515_2 and k141_31_flag_1_multi_201_0000_len_189515_3 and k141_31_flag_1_multi_201_0000_len_189515_4) or (k141_31_flag_1_multi_201_0000_len_189515_1 and k141_31_flag_1_multi_201_0000_len_189515_2 and k141_31_flag_1_multi_201_0000_len_189515_3 and k141_31_flag_1_multi_201_0000_len_189515_4)
   Rhea 32783, 32784; MetaNetX MNXR100314

161. Glycine betaine transport via proton antiport (periplasm)
   Glycine betaine [cytosol] + H+ [periplasm] → Glycine betaine [periplasm] + H+ [cytosol]

162. Glycine transport in via proton symport (periplasm)
   Glycine [periplasm] + H+ [periplasm] → Glycine [cytosol] + H+ [cytosol]
   Genes: k141_31_flag_1_multi_201_0000_len_189515_26
   Rhea 28899, 28900; MetaNetX MNXR100368

163. Glycine transport via facillitated diffusion
   Glycine [cytosol] ⇌ Glycine [periplasm]

164. L-lysine transport via ABC system (periplasm), EC 3.6.3.21
   ATP [cytosol] + H2O [cytosol] + L-Lysine [periplasm] → ADP [cytosol] + H+ [cytosol] + L-Lysine [cytosol] + Phosphate [cytosol]
   Genes: k141_8_flag_1_multi_206_0000_len_34505_25
   Rhea 29887, 29888; MetaNetX MNXR101265

165. L-lysine transport out via proton antiport (cytoplasm to periplasm)
   H+ [periplasm] + L-Lysine [cytosol] → H+ [cytosol] + L-Lysine [periplasm]
   Genes: k141_4_flag_1_multi_198_6130_len_39178_23 or k141_58_flag_1_multi_157_0000_len_462605_209
   MetaNetX MNXR101267

166. Spermidine transport via ABC system (periplasm), EC 3.6.3.31
   ATP [cytosol] + H2O [cytosol] + Spermidine [periplasm] → ADP [cytosol] + H+ [cytosol] + Phosphate [cytosol] + Spermidine [cytosol]
   Genes: k141_2_flag_1_multi_167_0000_len_26075_6 or k141_33_flag_1_multi_202_0000_len_348664_114 or k141_50_flag_1_multi_207_0000_len_33773_31
   Rhea 29999, 30000; MetaNetX MNXR104494

167. Spermidine transport out via proton antiport (periplasm)
   H+ [periplasm] + Spermidine [cytosol] → H+ [cytosol] + Spermidine [periplasm]
   Genes: k141_33_flag_1_multi_202_0000_len_348664_301
   Rhea 28735, 28736; MetaNetX MNXR104497

Subsystem: Transport, Inner Membrane